Volvox_carteri_SEED_model (dengxiao01/model_contorl): chlorophyll a biosynthesis II
Organism: Volvox carteri
3 reactions and 1 gene.
The model file names no subsystems; reactions are grouped by the subsystem or pathway that their identifiers have in BiGG, VMH, KEGG or MetaCyc, so a group may be only a fragment of its pathway.

- NADPH + H+ + GG-chl a → NADP + dihydroGG-chl a in the stroma_0. RXN-7664 (EC 1.3.1.-), encoded by Vocar20009211m.
- NADPH + H+ + dihydroGG-chl a → NADP + tetrahydroGG-chl a in the stroma_0. RXN-7665 (EC 1.3.1.-), encoded by Vocar20009211m.
- NADPH + H+ + tetrahydroGG-chl a ⇌ NADP + Chlorophyll a in the stroma_0. RXN-7666 (EC 1.3.1.-), encoded by Vocar20009211m.